# Pyruvate metabolism - Buchnera aphidicola Ak (Acyrthosiphon kondoi)
KEGG pathway bak00620
Organism: Buchnera aphidicola Ak (Acyrthosiphon kondoi) (Prokaryotes > Bacteria > Enterobacteria > Buchnera)
Projected from a reference pathway through KEGG orthologs, so not all of it need apply to this organism.
Class: Metabolism > Carbohydrate metabolism

Pyruvate oxidation, pyruvate => acetyl-CoA (module M00307, complete in this genome):
Step 1: Pyruvate + Thiamin diphosphate => 2-(alpha-Hydroxyethyl)thiamine diphosphate. Pyruvate + Thiamin diphosphate <=> 2-(alpha-Hydroxyethyl)thiamine diphosphate + CO2 (R00014, EC 1.2.4.1). Catalysed by pyruvate dehydrogenase E1 component: aceE (BAKON_206).
Step 2: 2-(alpha-Hydroxyethyl)thiamine diphosphate + Enzyme N6-(lipoyl)lysine <=> [Dihydrolipoyllysine-residue acetyltransferase] S-acetyldihydrolipoyllysine + Thiamin diphosphate (R03270, EC 1.2.4.1). Catalysed by pyruvate dehydrogenase E1 component: aceE.
Step 3: [Dihydrolipoyllysine-residue acetyltransferase] S-acetyldihydrolipoyllysine <=> Acetyl-CoA + Enzyme N6-(dihydrolipoyl)lysine. Acetyl-CoA + Enzyme N6-(dihydrolipoyl)lysine <=> CoA + [Dihydrolipoyllysine-residue acetyltransferase] S-acetyldihydrolipoyllysine (R02569, EC 2.3.1.12). Catalysed by pyruvate dehydrogenase E2 component (dihydrolipoyllysine-residue acetyltransferase): aceF (BAKON_207).
  Alternative to steps 1-3: Pyruvate => Acetyl-CoA. Pyruvate + CoA + NAD+ <=> Acetyl-CoA + CO2 + NADH + H+ (R00209, EC 1.2.1.104). Catalysed by pyruvate dehydrogenase E1 component: aceE; dihydrolipoyl dehydrogenase: lpdA (BAKON_208); pyruvate dehydrogenase E2 component (dihydrolipoyllysine-residue acetyltransferase): aceF.
Step 4: Enzyme N6-(dihydrolipoyl)lysine <=> Enzyme N6-(lipoyl)lysine. Enzyme N6-(dihydrolipoyl)lysine + NAD+ <=> Enzyme N6-(lipoyl)lysine + NADH + H+ (R07618, EC 1.8.1.4). Catalysed by dihydrolipoyl dehydrogenase: lpdA.

Phosphate acetyltransferase-acetate kinase pathway, acetyl-CoA => acetate (module M00579, complete in this genome):
Step 1: Acetyl-CoA <=> Acetyl phosphate. Acetyl-CoA + Orthophosphate <=> CoA + Acetyl phosphate (R00230, EC 2.3.1.8). Catalysed by phosphate acetyltransferase: pta (BAKON_176).
Step 2: Acetyl phosphate <=> Acetate. ATP + Acetate <=> ADP + Acetyl phosphate (R00315, EC 2.7.2.1). Catalysed by acetate kinase: ackA (BAKON_175).

Further reactions:
  Phosphoenolpyruvate => Pyruvate. ATP + Pyruvate <=> ADP + Phosphoenolpyruvate (R00200, EC 2.7.1.40). Catalysed by pyruvate kinase: pykA (BAKON_321).
  Acetyl-CoA => alpha-Isopropylmalate. alpha-Isopropylmalate + CoA <=> Acetyl-CoA + 3-Methyl-2-oxobutanoic acid + H2O (R01213, EC 2.3.3.13). Catalysed by 2-isopropylmalate synthase: leuA (BAKON_pLeu004).
  Phosphoenolpyruvate => Pyruvate. Nucleoside triphosphate + Pyruvate <=> NDP + Phosphoenolpyruvate (R02320, EC 2.7.1.40). Catalysed by pyruvate kinase: pykA.
  (R)-S-Lactoylglutathione => (R)-Lactate. (R)-S-Lactoylglutathione + H2O <=> Glutathione + (R)-Lactate (R01736, EC 3.1.2.6). Catalysed by hydroxyacylglutathione hydrolase: gloB (BAKON_248).

Modules complete in this genome:
  Phosphate acetyltransferase-acetate kinase pathway, acetyl-CoA => acetate (M00579)
  Pyruvate oxidation, pyruvate => acetyl-CoA (M00307)
